Organism: Prevotella oralis ATCC 33269
Category: Metabolite Pathway / Metabolic
Propagated by homology from SMP0000906

Description
The synthesis of amino sugars and nucleotide sugars starts with the phosphorylation of N-Acetylmuramic acid (MurNac) through its transport from the periplasmic space to the cytoplasm. Once in the cytoplasm, MurNac and water undergo a reversible reaction through a N-acetylmuramic acid 6-phosphate etherase, producing a D-lactic acid and N-Acetyl-D-Glucosamine 6-phosphate. This latter compound can also be introduced into the cytoplasm through a phosphorylating PTS permase in the inner membrane that allows for the transport of N-Acetyl-D-glucosamine from the periplasmic space. N-Acetyl-D-Glucosamine 6-phosphate can also be obtained from chitin dependent reactions. Chitin is hydrated through a bifunctional chitinase to produce chitobiose. This in turn gets hydrated by a beta-hexosaminidase to produce N-acetyl-D-glucosamine. The latter undergoes an atp dependent phosphorylation leading to the production of N-Acetyl-D-Glucosamine 6-phosphate. N-Acetyl-D-Glucosamine 6-phosphate is then be deacetylated in order to produce Glucosamine 6-phosphate through a N-acetylglucosamine-6-phosphate deacetylase. This compound can either be isomerized or deaminated into Beta-D-fructofuranose 6-phosphate through a glucosamine-fructose-6-phosphate aminotransferase and a glucosamine-6-phosphate deaminase respectively. Glucosamine 6-phosphate undergoes a reversible reaction to glucosamine 1 phosphate through a phosphoglucosamine mutase. This compound is then acetylated through a bifunctional protein glmU to produce a N-Acetyl glucosamine 1-phosphate. N-Acetyl glucosamine 1-phosphate enters the nucleotide sugar synthesis by reacting with UTP and hydrogen ion through a bifunctional protein glmU releasing pyrophosphate and a Uridine diphosphate-N-acetylglucosamine.This compound can either be isomerized into a UDP-N-acetyl-D-mannosamine or undergo a reaction with phosphoenolpyruvic acid through UDP-N-acetylglucosamine 1-carboxyvinyltransferase releasing a phosphate and a UDP-N-Acetyl-alpha-D-glucosamine-enolpyruvate. UDP-N-acetyl-D-mannosamine undergoes a NAD dependent dehydrogenation through a UDP-N-acetyl-D-mannosamine dehydrogenase, releasing NADH, a hydrogen ion and a UDP-N-Acetyl-alpha-D-mannosaminuronate, This compound is then used in the production of enterobacterial common antigens. UDP-N-Acetyl-alpha-D-glucosamine-enolpyruvate is reduced through a NADPH dependent UDP-N-acetylenolpyruvoylglucosamine reductase, releasing a NADP and a UDP-N-acetyl-alpha-D-muramate. This compound is involved in the D-glutamine and D-glutamate metabolism.

Pathway: Amino Sugar and Nucleotide Sugar Metabolism II (SMP0432021)